Lactobacillus paracasei strain DPC4536 (Tjmoutinho/Lactobacillus): Glyoxylate and dicarboxylate metabolism
Organism: Lacticaseibacillus paracasei
7 reactions and 11 genes.
The model file names no subsystems; reactions are grouped by the subsystem or pathway that their identifiers have in BiGG, VMH, KEGG or MetaCyc, so a group may be only a fragment of its pathway.

- NAD + Glycine + Tetrahydrofolate <=> NADH + CO2 + NH3 + 5-10-Methylenetetrahydrofolate in the cytosol. glycine synthase (EC 1.4.4.2, 1.8.1.4, 2.1.2.10), encoded by 1597__SBML_DOTsSBML_DOT__peg_._1941.
- 4-Hydroxy-2-oxoglutarate <=> Pyruvate + Glyoxalate in the cytosol. 4-hydroxy-2-oxoglutarate glyoxylate-lyase (pyruvate-forming) (EC 4.1.3.16, 4.1.3.42), encoded by ((1597__SBML_DOTsSBML_DOT__peg_._2120 or 1597__SBML_DOTsSBML_DOT__peg_._2685 or 1597__SBML_DOTsSBML_DOT__peg_._2686 or 1597__SBML_DOTsSBML_DOT__peg_._2688 or 1597__SBML_DOTsSBML_DOT__peg_._2724) and (1597__SBML_DOTsSBML_DOT__peg_._2120 or 1597__SBML_DOTsSBML_DOT__peg_._2724)) or (1597__SBML_DOTsSBML_DOT__peg_._2120 or 1597__SBML_DOTsSBML_DOT__peg_._2724).
- NADP + Glycolate <=> NADPH + Glyoxalate + H+ in the cytosol. Glycolate:NADP+ oxidoreductase (EC 1.1.1.26, 1.1.1.79), encoded by 1597__SBML_DOTsSBML_DOT__peg_._114 and 1597__SBML_DOTsSBML_DOT__peg_._114.
- NAD + Glycolate <=> NADH + Glyoxalate + H+ in the cytosol. Glycolate:NAD+ oxidoreductase (EC 1.1.1.26, 1.1.1.29, 1.1.99.14), encoded by (1597__SBML_DOTsSBML_DOT__peg_._114 and 1597__SBML_DOTsSBML_DOT__peg_._114) or 1597__SBML_DOTsSBML_DOT__peg_._114.
- H2O + 2-Phosphoglycolate => Phosphate + Glycolate in the cytosol. 2-Phosphoglycolate phosphohydrolase (EC 3.1.3.18), encoded by 1597__SBML_DOTsSBML_DOT__peg_._693.
- H+ + Hydroxypyruvate <=> CO2 + Glycolaldehyde in the cytosol. hydroxypyruvate carboxy-lyase (glycolaldehyde-forming) (EC 4.1.1.40), encoded by 1597__SBML_DOTsSBML_DOT__peg_._1265 or 1597__SBML_DOTsSBML_DOT__peg_._1266.
- H2O + NAD + Glycolaldehyde => NADH + 2 H+ + Glycolate in the cytosol. glycolaldehyde:NAD+ oxidoreductase (EC 1.2.1.21), encoded by 1597__SBML_DOTsSBML_DOT__peg_._2405.

Genes: 1597__SBML_DOTsSBML_DOT__peg_._114, 1597__SBML_DOTsSBML_DOT__peg_._2405, 1597__SBML_DOTsSBML_DOT__peg_._1941, 1597__SBML_DOTsSBML_DOT__peg_._2120, 1597__SBML_DOTsSBML_DOT__peg_._2685, 1597__SBML_DOTsSBML_DOT__peg_._2686, 1597__SBML_DOTsSBML_DOT__peg_._2688, 1597__SBML_DOTsSBML_DOT__peg_._2724, 1597__SBML_DOTsSBML_DOT__peg_._693, 1597__SBML_DOTsSBML_DOT__peg_._1265, 1597__SBML_DOTsSBML_DOT__peg_._1266